AGORA2 Bacteroides vulgatus ERR1204045: Pyruvate metabolism
Organism: Bacteroides vulgatus ERR1204045
14 reactions and 16 genes.

reaction | equation | compartment | EC | gene rule | PMID
ACKr: acetate kinase | Acetate + ATP <=> Acetyl phosphate + ADP | cytosol | 2.7.2.1 | ERR1204045.contigs.RAST.CDS.2249 | -
PTAr: phosphotransacetylase | Acetyl-CoA + phosphate <=> Acetyl phosphate + CoA | cytosol | 2.3.1.8 | ERR1204045.contigs.RAST.CDS.2248 | -
ALCD19: alcohol dehydrogenase (glycerol) | D-Glyceraldehyde + H+ + NADH <=> Glycerol + NAD+ | cytosol | 1.1.1.1 | ERR1204045.contigs.RAST.CDS.3019 | -
ALCD4: alcohol dehydrogenase (butanol) | butanol + NAD+ <=> Butanal + H+ + NADH | cytosol | 1.1.1.- | ERR1204045.contigs.RAST.CDS.4610 and unknown gene | -
D_LACD: D-Lactate dehydrogenase irreversible | 2 Ferricytochrome c + D-lactate => 2 Ferrocytochrome C + 2 H+ + Pyruvate | cytosol | 1.1.2.4, 1.1.2.5 | ERR1204045.contigs.RAST.CDS.1060 | -
LDH_D: D-Lactate Dehydrogenase | D-lactate + NAD+ <=> H+ + NADH + Pyruvate | cytosol | 1.1.1.28 | ERR1204045.contigs.RAST.CDS.1060 | -
PFL: pyruvate formate lyase | CoA + Pyruvate => Acetyl-CoA + Formate | cytosol | 2.3.1.54 | (ERR1204045.contigs.RAST.CDS.530 or ERR1204045.contigs.RAST.CDS.1381) or (ERR1204045.contigs.RAST.CDS.1382 or ERR1204045.contigs.RAST.CDS.531) | -
ACCOACL: Acetyl-CoA:carbon-dioxide ligase (ADP-forming) | Acetyl-CoA + Carboxybiotin-carboxyl-carrier protein => Holocarboxylase (biotin covalent bound to Lys residue of apoC) + Malonyl-CoA | cytosol | 6.4.1.2 | (ERR1204045.contigs.RAST.CDS.478 or ERR1204045.contigs.RAST.CDS.971) and (ERR1204045.contigs.RAST.CDS.478 or ERR1204045.contigs.RAST.CDS.971) | -
POR4: Pyruvate-flavodoxin oxidoreductase (EC 1.2.7.-) | Acetyl-CoA + CO2 + Reduced ferredoxin <=> CoA + Oxidized ferredoxin + H+ + Pyruvate | cytosol | 1.2.7.1 | ERR1204045.contigs.RAST.CDS.1687 | -
LCADi: Lactaldehyde Dehydrogenase | H2O + (S)-lactaldehyde + NAD+ => 2 H+ + L-lactate + NADH | cytosol | 1.2.1.22 | ERR1204045.contigs.RAST.CDS.4219 | -
LDH_D2: D-lactate dehydrogenase | D-lactate + Ubiquinone-8 => Pyruvate + Ubiquinol-8 | cytosol | 1.1.2.4 | ERR1204045.contigs.RAST.CDS.1060 | -
ME2: Malic Enzyme (NADP) | L-malate + NADP+ => CO2 + NADPH + Pyruvate | cytosol | 1.1.1.40 | ERR1204045.contigs.RAST.CDS.1561 | -
MGSA: Methylglyoxal Synthase | Dihydroxyacetone phosphate => methylglyoxal + phosphate | cytosol | 4.2.3.3 | ERR1204045.contigs.RAST.CDS.616 | -
LGTHL: Lactoylglutathione Lyase | Reduced glutathione + methylglyoxal => (R)-S-lactoylglutathionate(1-) | cytosol | 4.4.1.5 | ERR1204045.contigs.RAST.CDS.2856 | -

Genes: ERR1204045.contigs.RAST.CDS.478, ERR1204045.contigs.RAST.CDS.971, ERR1204045.contigs.RAST.CDS.2249, ERR1204045.contigs.RAST.CDS.3019, ERR1204045.contigs.RAST.CDS.4610, ERR1204045.contigs.RAST.CDS.1060, ERR1204045.contigs.RAST.CDS.4219, ERR1204045.contigs.RAST.CDS.2856, ERR1204045.contigs.RAST.CDS.1561, ERR1204045.contigs.RAST.CDS.616, ERR1204045.contigs.RAST.CDS.530, ERR1204045.contigs.RAST.CDS.1381, ERR1204045.contigs.RAST.CDS.1382, ERR1204045.contigs.RAST.CDS.531, ERR1204045.contigs.RAST.CDS.1687, ERR1204045.contigs.RAST.CDS.2248